guanosinenucleotidesless thanigreater thandenovoless than/igreater thanbiosynthesis in an organism or community that the file does not name
Subsystem of PlantCoreMetabolism v1.3.0 (cropsinsilico/tissue-specific-FBA-models), a genome-scale metabolic model of an organism or community that the file does not name. It holds 8 reactions.

1. GUANYL-KIN-RXN:Guanylate kinase (GUANYL_KIN_RXN_p), EC 2.7.4.8
   0.5 GMP [plastid] + 0.9 ATP [plastid] + 1.4 H+ [cytoplasm] + 0.1 aATP [plastid] + 0.5 GMP [plastid] => 0.2 aADP [plastid] + 0.2 GDP [plastid] + 0.8 ADP [plastid] + 0.8 aGDP [plastid]

2. GDPKIN-RXN:NIL (GDPKIN_RXN_p), EC 2.7.4.6
   0.1 aATP + 0.8 aGDP + 0.9 ATP + 0.2 GDP <=> 0.8 ADP + 0.1 aGTP + 0.6 H+ + 0.9 GTP + 0.2 aADP  (plastid)

3. GDPREDUCT-RXN:NIL (GDPREDUCT_RXN_p), EC 1.17.4.1
   Reduced thioredoxin + 0.8 aGDP + 0.2 GDP => H2O + 1.1 H+ + 0.4 dGDP + 0.5 dGDP + 0.1 dGDP + Oxidized thioredoxin  (plastid)

4. DGDPKIN-RXN:NIL (DGDPKIN_RXN_p), EC 2.7.4.6
   0.9 ATP + 0.1 aATP + 0.4 dGDP + 0.1 H+ + 0.5 dGDP + 0.1 dGDP => 0.1 dGTP + 0.4 dGTP + 0.2 aADP + 0.8 ADP + 0.5 dGTP  (plastid)

5. GDPKIN-RXN:NIL (GDPKIN_RXN_m), EC 2.7.4.6
   0.9 ATP + 0.1 aATP + 0.2 GDP + 0.8 aGDP <=> 0.2 aADP + 0.9 GTP + 0.6 H+ + 0.1 aGTP + 0.8 ADP  (mitochondrion)

6. GMP-SYN-GLUT-RXN:GMP synthetase (glutamine-hydrolysing) (GMP_SYN_GLUT_RXN_c), EC 6.3.5.2
   H2O + 0.07 aXANTHOSINE-5-PHOSPHATE + 0.35 aATP + 0.65 ATP + 0.93 XANTHOSINE-5-PHOSPHATE + L-Glutamine => 1.2 H+ + 0.06 aGMP + L-Glutamate + 0.35 aPPI + AMP + 0.75 GMP + 0.19 aGMP + 0.65 PPi  (cytoplasm)

7. GUANYL-KIN-RXN:Guanylate kinase (GUANYL_KIN_RXN_c), EC 2.7.4.8
   0.35 aATP + 0.78 H+ + 0.75 GMP + 0.65 ATP + 0.19 aGMP + 0.06 aGMP => 0.5 GDP + 0.5 ADP + 0.5 aADP + 0.5 aGDP  (cytoplasm)

8. GDPKIN-RXN:NIL (GDPKIN_RXN_c), EC 2.7.4.6
   0.5 aGDP + 0.65 ATP + 0.5 GDP + 0.35 aATP <=> 0.35 aGTP + 0.5 ADP + 0.65 GTP + 0.5 aADP  (cytoplasm)